Generated by homology with MetaCyc database (JunGeng/Microbiota-D3): Entner-Doudoroff pathway I
Organism: Veillonella parvula DSM 2008
4 reactions and 4 genes.

- D-glyceraldehyde 3-phosphate + NAD+ + phosphate <-> 3-phospho-D-glyceroyl-phosphate + NADH + H+ in the system. glyceraldehyde-3-phosphate dehydrogenase;NAD-dependent glyceraldehyde-3-phosphate dehydrogenase;NAD+-dependent glyceraldehyde-3-phosphate dehydrogenase;glyceraldehyde 3-phosphate dehydrogenase (EC 1.2.1.12), encoded by gap [WP_012864496.1].
- ATP + 3-phospho-D-glycerate <-> ADP + 3-phospho-D-glyceroyl-phosphate in the system. phosphoglycerate kinase;3-phosphoglycerate kinase (EC 2.7.2.3), encoded by CKV63_RS05550 [WP_012864495.1].
- 2-phospho-D-glycerate <-> phosphoenolpyruvate + H2O in the system. enolase;phosphoglycerate enolase;phosphopyruvate hydratase (EC 4.2.1.11), encoded by eno [WP_012864492.1].
- ADP + phosphoenolpyruvate + H+ -> ATP + pyruvate in the system. pyruvate kinase (EC 2.7.1.40), encoded by pyk [WP_012864720.1].